Valine, leucine and isoleucine degradation in an organism or community that the file does not name
Subsystem of SRR9220687.asm1 (Gibbons-Lab/2021_microbiome_course_data), a genome-scale metabolic model of an organism or community that the file does not name. It holds 5 reactions and 3 genes.
The model file names no subsystems; reactions are grouped by the subsystem or pathway that their identifiers have in BiGG, VMH, KEGG or MetaCyc, so a group may be only a fragment of its pathway.

1. Methylcrotonoyl-CoA carboxylase (MCCC), EC 6.4.1.4
   3-Methylbut-2-enoyl-CoA + ATP + Bicarbonate => 3-Methylglutaconyl-CoA + ADP + H+ + Phosphate  (cytosol)
   Genes: k141_21_290 and k141_21_291

2. Methylglutaconyl-CoA hydratase (MGCH), EC 4.2.1.18
   3-Methylglutaconyl-CoA + H2O <=> Hydroxymethylglutaryl CoA  (cytosol)

3. 2-oxoisovalerate dehydrogenase (acylating; 4-methyl-2-oxopentaoate) (OIVD1r), EC 1.2.1.25
   4-Methyl-2-oxopentanoate + CoA + NAD+ <=> CO2 + Isovaleryl-CoA + NADH  (cytosol)
   Genes: k141_12_532

4. 2-oxoisovalerate dehydrogenase (acylating; 3-methyl-2-oxobutanoate) (OIVD2), EC 1.2.1.25
   3-Methyl-2-oxobutanoate + CoA + NAD+ => CO2 + Isobutyryl-CoA + NADH  (cytosol)
   Genes: k141_12_532

5. 2-oxoisovalerate dehydrogenase (acylating; 3-methyl-2-oxopentanoate) (OIVD3), EC 1.2.1.25
   (S)-3-Methyl-2-oxopentanoate + CoA + NAD+ => 2-Methylbutanoyl-CoA + CO2 + NADH  (cytosol)
   Genes: k141_12_532

Genes: k141_21_290, k141_21_291, k141_12_532